Lactobacillus gallinarum strain An119 (Tjmoutinho/Lactobacillus): Starch and sucrose metabolism
Organism: Lactobacillus gallinarum
11 reactions and 10 genes.
The model file names no subsystems; reactions are grouped by the subsystem or pathway that their identifiers have in BiGG, VMH, KEGG or MetaCyc, so a group may be only a fragment of its pathway.

1. alpha,alpha-Trehalose:orthophosphate beta-D-glucosyltransferase, EC 2.4.1.64
   Phosphate + TRHL <=> D-Glucose + beta-D-Glucose 1-phosphate  (cytosol)
   Genes: 52242_._6_._peg_._935

2. Maltose:phosphate 1-beta-D-glucosyltransferase, EC 2.4.1.8
   Phosphate + Maltose <=> D-Glucose + beta-D-Glucose 1-phosphate  (cytosol)
   Genes: 52242_._6_._peg_._935

3. alpha,alpha-Trehalose-6-phosphate phosphoglucohydrolase, EC 3.2.1.122, 3.2.1.93
   H2O + Trehalose 6-phosphate <=> D-Glucose + D-glucose-6-phosphate  (cytosol)
   Genes: 52242_._6_._peg_._826

4. Maltodextrin glucosidase (maltotriose), EC 2.4.1.8, 3.2.1.20
   H2O + Amylotriose <=> D-Glucose + Maltose  (cytosol)
   Genes: 52242_._6_._peg_._933

5. maltose glucohydrolase, EC 3.2.1.20
   H2O + Maltose => 2 D-Glucose  (cytosol)
   Genes: 52242_._6_._peg_._933 or 52242_._6_._peg_._996

6. beta-D-Glucose 1-phosphate 1,6-phosphomutase, EC 5.4.2.6
   beta-D-Glucose 1-phosphate <=> beta-D-Glucose 6-phosphate  (cytosol)
   Genes: 52242_._6_._peg_._936 or 52242_._6_._peg_._936

7. cellobiose glucohydrolase, EC 3.2.1.21
   H2O + CELB => 2 beta-D-Glucose  (cytosol)
   Genes: 52242_._6_._peg_._2112

8. Maltose-6'-phosphate 6-phosphoglucohydrolase, EC 3.2.1.122
   H2O + maltose-6-phosphate => D-Glucose + D-glucose-6-phosphate  (cytosol)
   Genes: 52242_._6_._peg_._1571

9. cellobiose glucohydrolase, EC 3.2.1.21, 3.2.1.74
   H2O + CELB => 2 D-Glucose  (cytosol)
   Genes: 52242_._6_._peg_._2112

10. sucrose:phosphate alpha-D-glucosyltransferase, EC 2.4.1.7
   Phosphate + Sucrose <=> D-Fructose + Glucose-1-phosphate  (cytosol)
   Genes: 52242_._6_._peg_._1825 or 52242_._6_._peg_._2076

11. 3-phospho-D-glyceroyl-phosphate:alpha-D-glucose-1-phosphate 6-phosphotransferase, EC 2.7.1.106
   H+ + Glucose-1-phosphate + 1,3-Bisphospho-D-glycerate <=> 3-Phosphoglycerate + alpha-D-glucose-1,6-biphosphate  (cytosol)
   Genes: 52242_._6_._peg_._1920